Propanoate metabolism in Legionella pneumophila
Subsystem of 446.995 (emmamglass/PATHGENN), a genome-scale metabolic model of Legionella pneumophila. It holds 9 reactions and 10 genes.
The model file names no subsystems; reactions are grouped by the subsystem or pathway that their identifiers have in BiGG, VMH, KEGG or MetaCyc, so a group may be only a fragment of its pathway.
Gene identifiers with a prefix, such as lpf:lpl0126, appear to be sequence matches in KEGG and can belong to other species.

1. ATP:propanoate adenyltransferase, EC 6.2.1.1, 6.2.1.17
   Propionate + ATP → Propionyladenylate + PPi  (cytosol)
   Genes: lpf:lpl0126 or lok:Loa_02491

2. Propionyladenylate:Coa Propionyltransferase, EC 6.2.1.1, 6.2.1.17
   CoA + Propionyladenylate ⇌ AMP + H+ + Propionyl-CoA  (cytosol)
   Genes: lpf:lpl0126 or lok:Loa_02491

3. Propanoate:CoA ligase (ADP-forming), EC 6.2.1.13
   Propionate + ATP + CoA ⇌ ADP + Phosphate + Propionyl-CoA  (cytosol)
   Genes: ffo:FFONT_0734

4. Propanoyl-Coa:Oxaloacetate C-Propanoyltransferase, EC 2.3.3.5, 4.1.3.31
   H2O + Oxaloacetate + Propionyl-CoA → 2-Methylcitrate + CoA + H+  (cytosol)
   Genes: lpf:lpl1496

5. 2-Hydroxybutane-1,2,3-tricarboxylate hydro-lyase, EC 4.2.1.79
   2-Methylcitrate ⇌ cis-2-Methylaconitate + H2O  (cytosol)
   Genes: lpf:lpl1497

6. PTAALT-RXN, EC 2.3.1.-, 2.3.1.222, 2.3.1.8
   Phosphate + Propionyl-CoA ⇌ CoA + Propionyl phosphate  (cytosol)
   Genes: lpp:lpp2215

7. ATP:propanoate phosphotransferase, EC 2.7.2.1, 2.7.2.15
   ATP + Propionate ⇌ Propionyl phosphate + ADP  (cytosol)
   Genes: achr:C2U31_11105 or lpf:lpl2188

8. 1-Aminocyclopropane-1-Carboxylate Deaminase, EC 3.5.99.7, 4.1.99.4-
   1-Aminocyclopropane-1-carboxylate + H2O ⇌ 2-Oxobutyrate + NH3  (cytosol)
   Genes: lpf:lpl1318

9. (2S,3R)-3-Hydroxybutane-1,2,3-tricarboxylate pyruvate-lyase, EC 4.1.3.30
   Methylisocitrate ⇌ Pyruvate + Succinate  (cytosol)
   Genes: lpf:lpl0052

Genes: lpf:lpl0126, lok:Loa_02491, ffo:FFONT_0734, lpf:lpl1496, lpf:lpl1318, achr:C2U31_11105, lpf:lpl2188, lpp:lpp2215, lpf:lpl0052, lpf:lpl1497